1-acyl-sn-glycerol-3-phosphate acyltransferase epsilon (gene AGPAT5, UniProt Q9NUQ2, HMDBP03003, locus 8p23.1); also called 1-AGP acyltransferase 5, 1-AGPAT 5, 1-acylglycerol-3-phosphate O-acyltransferase 5, LPAAT-epsilon, Lysophosphatidic acid acyltransferase epsilon (part 71 of 90)

Organism: Homo sapiens

Pathways:
Cardiolipin Biosynthesis CL(i-13:0/i-24:0/i-22:0/i-21:0) (SMP60809); Cardiolipin Biosynthesis CL(i-13:0/i-24:0/i-22:0/i-22:0) (SMP60810); Cardiolipin Biosynthesis CL(i-13:0/i-24:0/i-22:0/i-24:0) (SMP60811); Cardiolipin Biosynthesis CL(i-13:0/i-24:0/i-24:0/18:2(9Z,11Z)) (SMP60812); Cardiolipin Biosynthesis CL(i-13:0/i-24:0/i-24:0/a-13:0) (SMP60813); Cardiolipin Biosynthesis CL(i-13:0/i-24:0/i-24:0/a-15:0) (SMP60814); Cardiolipin Biosynthesis CL(i-13:0/i-24:0/i-24:0/a-17:0) (SMP60815); Cardiolipin Biosynthesis CL(i-13:0/i-24:0/i-24:0/a-21:0) (SMP60816); Cardiolipin Biosynthesis CL(i-13:0/i-24:0/i-24:0/a-25:0) (SMP60817); Cardiolipin Biosynthesis CL(i-13:0/i-24:0/i-24:0/i-12:0) (SMP60818); Cardiolipin Biosynthesis CL(i-13:0/i-24:0/i-24:0/i-13:0) (SMP60819); Cardiolipin Biosynthesis CL(i-13:0/i-24:0/i-24:0/i-14:0) (SMP60820); Cardiolipin Biosynthesis CL(i-13:0/i-24:0/i-24:0/i-15:0) (SMP60821); Cardiolipin Biosynthesis CL(i-13:0/i-24:0/i-24:0/i-16:0) (SMP60822); Cardiolipin Biosynthesis CL(i-13:0/i-24:0/i-24:0/i-17:0) (SMP60823); Cardiolipin Biosynthesis CL(i-13:0/i-24:0/i-24:0/i-18:0) (SMP60824); Cardiolipin Biosynthesis CL(i-13:0/i-24:0/i-24:0/i-19:0) (SMP60825); Cardiolipin Biosynthesis CL(i-13:0/i-24:0/i-24:0/i-20:0) (SMP60826); Cardiolipin Biosynthesis CL(i-13:0/i-24:0/i-24:0/i-21:0) (SMP60827); Cardiolipin Biosynthesis CL(i-13:0/i-24:0/i-24:0/i-22:0) (SMP60828); Cardiolipin Biosynthesis CL(i-13:0/i-24:0/i-24:0/i-24:0) (SMP60829); Cardiolipin Biosynthesis CL(i-14:0/a-13:0/18:2(9Z,11Z)/18:2(9Z,11Z)) (SMP60830); Cardiolipin Biosynthesis CL(i-14:0/a-13:0/18:2(9Z,11Z)/a-13:0) (SMP60831); Cardiolipin Biosynthesis CL(i-14:0/a-13:0/18:2(9Z,11Z)/a-15:0) (SMP60832); Cardiolipin Biosynthesis CL(i-14:0/a-13:0/18:2(9Z,11Z)/a-17:0) (SMP60833); Cardiolipin Biosynthesis CL(i-14:0/a-13:0/18:2(9Z,11Z)/a-21:0) (SMP60834); Cardiolipin Biosynthesis CL(i-14:0/a-13:0/18:2(9Z,11Z)/a-25:0) (SMP60835); Cardiolipin Biosynthesis CL(i-14:0/a-13:0/18:2(9Z,11Z)/i-12:0) (SMP60836); Cardiolipin Biosynthesis CL(i-14:0/a-13:0/18:2(9Z,11Z)/i-13:0) (SMP60837); Cardiolipin Biosynthesis CL(i-14:0/a-13:0/18:2(9Z,11Z)/i-14:0) (SMP60838); Cardiolipin Biosynthesis CL(i-14:0/a-13:0/18:2(9Z,11Z)/i-15:0) (SMP60839); Cardiolipin Biosynthesis CL(i-14:0/a-13:0/18:2(9Z,11Z)/i-16:0) (SMP60840); Cardiolipin Biosynthesis CL(i-14:0/a-13:0/18:2(9Z,11Z)/i-17:0) (SMP60841); Cardiolipin Biosynthesis CL(i-14:0/a-13:0/18:2(9Z,11Z)/i-18:0) (SMP60842); Cardiolipin Biosynthesis CL(i-14:0/a-13:0/18:2(9Z,11Z)/i-19:0) (SMP60843); Cardiolipin Biosynthesis CL(i-14:0/a-13:0/18:2(9Z,11Z)/i-20:0) (SMP60844); Cardiolipin Biosynthesis CL(i-14:0/a-13:0/18:2(9Z,11Z)/i-21:0) (SMP60845); Cardiolipin Biosynthesis CL(i-14:0/a-13:0/18:2(9Z,11Z)/i-22:0) (SMP60846); Cardiolipin Biosynthesis CL(i-14:0/a-13:0/18:2(9Z,11Z)/i-24:0) (SMP60847); Cardiolipin Biosynthesis CL(i-14:0/a-13:0/a-13:0/18:2(9Z,11Z)) (SMP60848); Cardiolipin Biosynthesis CL(i-14:0/a-13:0/a-13:0/a-13:0) (SMP60849); Cardiolipin Biosynthesis CL(i-14:0/a-13:0/a-13:0/a-15:0) (SMP60850); Cardiolipin Biosynthesis CL(i-14:0/a-13:0/a-13:0/a-17:0) (SMP60851); Cardiolipin Biosynthesis CL(i-14:0/a-13:0/a-13:0/a-21:0) (SMP60852); Cardiolipin Biosynthesis CL(i-14:0/a-13:0/a-13:0/a-25:0) (SMP60853); Cardiolipin Biosynthesis CL(i-14:0/a-13:0/a-13:0/i-12:0) (SMP60854); Cardiolipin Biosynthesis CL(i-14:0/a-13:0/a-13:0/i-13:0) (SMP60855); Cardiolipin Biosynthesis CL(i-14:0/a-13:0/a-13:0/i-14:0) (SMP60856); Cardiolipin Biosynthesis CL(i-14:0/a-13:0/a-13:0/i-15:0) (SMP60857); Cardiolipin Biosynthesis CL(i-14:0/a-13:0/a-13:0/i-16:0) (SMP60858); Cardiolipin Biosynthesis CL(i-14:0/a-13:0/a-13:0/i-17:0) (SMP60859); Cardiolipin Biosynthesis CL(i-14:0/a-13:0/a-13:0/i-18:0) (SMP60860); Cardiolipin Biosynthesis CL(i-14:0/a-13:0/a-13:0/i-19:0) (SMP60861); Cardiolipin Biosynthesis CL(i-14:0/a-13:0/a-13:0/i-20:0) (SMP60862); Cardiolipin Biosynthesis CL(i-14:0/a-13:0/a-13:0/i-21:0) (SMP60863); Cardiolipin Biosynthesis CL(i-14:0/a-13:0/a-13:0/i-22:0) (SMP60864); Cardiolipin Biosynthesis CL(i-14:0/a-13:0/a-13:0/i-24:0) (SMP60865); Cardiolipin Biosynthesis CL(i-14:0/a-13:0/a-15:0/18:2(9Z,11Z)) (SMP60866); Cardiolipin Biosynthesis CL(i-14:0/a-13:0/a-15:0/a-13:0) (SMP60867); Cardiolipin Biosynthesis CL(i-14:0/a-13:0/a-15:0/a-15:0) (SMP60868); Cardiolipin Biosynthesis CL(i-14:0/a-13:0/a-15:0/a-17:0) (SMP60869); Cardiolipin Biosynthesis CL(i-14:0/a-13:0/a-15:0/a-21:0) (SMP60870); Cardiolipin Biosynthesis CL(i-14:0/a-13:0/a-15:0/a-25:0) (SMP60871); Cardiolipin Biosynthesis CL(i-14:0/a-13:0/a-15:0/i-12:0) (SMP60872); Cardiolipin Biosynthesis CL(i-14:0/a-13:0/a-15:0/i-13:0) (SMP60873); Cardiolipin Biosynthesis CL(i-14:0/a-13:0/a-15:0/i-14:0) (SMP60874); Cardiolipin Biosynthesis CL(i-14:0/a-13:0/a-15:0/i-15:0) (SMP60875); Cardiolipin Biosynthesis CL(i-14:0/a-13:0/a-15:0/i-16:0) (SMP60876); Cardiolipin Biosynthesis CL(i-14:0/a-13:0/a-15:0/i-17:0) (SMP60877); Cardiolipin Biosynthesis CL(i-14:0/a-13:0/a-15:0/i-18:0) (SMP60878); Cardiolipin Biosynthesis CL(i-14:0/a-13:0/a-15:0/i-19:0) (SMP60879); Cardiolipin Biosynthesis CL(i-14:0/a-13:0/a-15:0/i-20:0) (SMP60880); Cardiolipin Biosynthesis CL(i-14:0/a-13:0/a-15:0/i-21:0) (SMP60881); Cardiolipin Biosynthesis CL(i-14:0/a-13:0/a-15:0/i-22:0) (SMP60882); Cardiolipin Biosynthesis CL(i-14:0/a-13:0/a-15:0/i-24:0) (SMP60883); Cardiolipin Biosynthesis CL(i-14:0/a-13:0/a-17:0/18:2(9Z,11Z)) (SMP60884); Cardiolipin Biosynthesis CL(i-14:0/a-13:0/a-17:0/a-13:0) (SMP60885); Cardiolipin Biosynthesis CL(i-14:0/a-13:0/a-17:0/a-15:0) (SMP60886); Cardiolipin Biosynthesis CL(i-14:0/a-13:0/a-17:0/a-17:0) (SMP60887); Cardiolipin Biosynthesis CL(i-14:0/a-13:0/a-17:0/a-21:0) (SMP60888); Cardiolipin Biosynthesis CL(i-14:0/a-13:0/a-17:0/a-25:0) (SMP60889); Cardiolipin Biosynthesis CL(i-14:0/a-13:0/a-17:0/i-12:0) (SMP60890); Cardiolipin Biosynthesis CL(i-14:0/a-13:0/a-17:0/i-13:0) (SMP60891); Cardiolipin Biosynthesis CL(i-14:0/a-13:0/a-17:0/i-14:0) (SMP60892); Cardiolipin Biosynthesis CL(i-14:0/a-13:0/a-17:0/i-15:0) (SMP60893); Cardiolipin Biosynthesis CL(i-14:0/a-13:0/a-17:0/i-16:0) (SMP60894); Cardiolipin Biosynthesis CL(i-14:0/a-13:0/a-17:0/i-17:0) (SMP60895); Cardiolipin Biosynthesis CL(i-14:0/a-13:0/a-17:0/i-18:0) (SMP60896); Cardiolipin Biosynthesis CL(i-14:0/a-13:0/a-17:0/i-19:0) (SMP60897); Cardiolipin Biosynthesis CL(i-14:0/a-13:0/a-17:0/i-20:0) (SMP60898); Cardiolipin Biosynthesis CL(i-14:0/a-13:0/a-17:0/i-21:0) (SMP60899); Cardiolipin Biosynthesis CL(i-14:0/a-13:0/a-17:0/i-22:0) (SMP60900); Cardiolipin Biosynthesis CL(i-14:0/a-13:0/a-17:0/i-24:0) (SMP60901); Cardiolipin Biosynthesis CL(i-14:0/a-13:0/a-21:0/18:2(9Z,11Z)) (SMP60902); Cardiolipin Biosynthesis CL(i-14:0/a-13:0/a-21:0/a-13:0) (SMP60903); Cardiolipin Biosynthesis CL(i-14:0/a-13:0/a-21:0/a-15:0) (SMP60904); Cardiolipin Biosynthesis CL(i-14:0/a-13:0/a-21:0/a-17:0) (SMP60905); Cardiolipin Biosynthesis CL(i-14:0/a-13:0/a-21:0/a-21:0) (SMP60906); Cardiolipin Biosynthesis CL(i-14:0/a-13:0/a-21:0/a-25:0) (SMP60907); Cardiolipin Biosynthesis CL(i-14:0/a-13:0/a-21:0/i-12:0) (SMP60908); Cardiolipin Biosynthesis CL(i-14:0/a-13:0/a-21:0/i-13:0) (SMP60909); Cardiolipin Biosynthesis CL(i-14:0/a-13:0/a-21:0/i-14:0) (SMP60910); Cardiolipin Biosynthesis CL(i-14:0/a-13:0/a-21:0/i-15:0) (SMP60911); Cardiolipin Biosynthesis CL(i-14:0/a-13:0/a-21:0/i-16:0) (SMP60912); Cardiolipin Biosynthesis CL(i-14:0/a-13:0/a-21:0/i-17:0) (SMP60913); Cardiolipin Biosynthesis CL(i-14:0/a-13:0/a-21:0/i-18:0) (SMP60914); Cardiolipin Biosynthesis CL(i-14:0/a-13:0/a-21:0/i-19:0) (SMP60915); Cardiolipin Biosynthesis CL(i-14:0/a-13:0/a-21:0/i-20:0) (SMP60916); Cardiolipin Biosynthesis CL(i-14:0/a-13:0/a-21:0/i-21:0) (SMP60917); Cardiolipin Biosynthesis CL(i-14:0/a-13:0/a-21:0/i-22:0) (SMP60918); Cardiolipin Biosynthesis CL(i-14:0/a-13:0/a-21:0/i-24:0) (SMP60919); Cardiolipin Biosynthesis CL(i-14:0/a-13:0/a-25:0/18:2(9Z,11Z)) (SMP60920); Cardiolipin Biosynthesis CL(i-14:0/a-13:0/a-25:0/a-13:0) (SMP60921); Cardiolipin Biosynthesis CL(i-14:0/a-13:0/a-25:0/a-15:0) (SMP60922); Cardiolipin Biosynthesis CL(i-14:0/a-13:0/a-25:0/a-17:0) (SMP60923); Cardiolipin Biosynthesis CL(i-14:0/a-13:0/a-25:0/a-21:0) (SMP60924); Cardiolipin Biosynthesis CL(i-14:0/a-13:0/a-25:0/a-25:0) (SMP60925); Cardiolipin Biosynthesis CL(i-14:0/a-13:0/a-25:0/i-12:0) (SMP60926); Cardiolipin Biosynthesis CL(i-14:0/a-13:0/a-25:0/i-13:0) (SMP60927); Cardiolipin Biosynthesis CL(i-14:0/a-13:0/a-25:0/i-14:0) (SMP60928); Cardiolipin Biosynthesis CL(i-14:0/a-13:0/a-25:0/i-15:0) (SMP60929); Cardiolipin Biosynthesis CL(i-14:0/a-13:0/a-25:0/i-16:0) (SMP60930); Cardiolipin Biosynthesis CL(i-14:0/a-13:0/a-25:0/i-17:0) (SMP60931); Cardiolipin Biosynthesis CL(i-14:0/a-13:0/a-25:0/i-18:0) (SMP60932); Cardiolipin Biosynthesis CL(i-14:0/a-13:0/a-25:0/i-19:0) (SMP60933); Cardiolipin Biosynthesis CL(i-14:0/a-13:0/a-25:0/i-20:0) (SMP60934); Cardiolipin Biosynthesis CL(i-14:0/a-13:0/a-25:0/i-21:0) (SMP60935); Cardiolipin Biosynthesis CL(i-14:0/a-13:0/a-25:0/i-22:0) (SMP60936); Cardiolipin Biosynthesis CL(i-14:0/a-13:0/a-25:0/i-24:0) (SMP60937); Cardiolipin Biosynthesis CL(i-14:0/a-13:0/i-12:0/18:2(9Z,11Z)) (SMP60938); Cardiolipin Biosynthesis CL(i-14:0/a-13:0/i-12:0/a-13:0) (SMP60939); Cardiolipin Biosynthesis CL(i-14:0/a-13:0/i-12:0/a-15:0) (SMP60940); Cardiolipin Biosynthesis CL(i-14:0/a-13:0/i-12:0/a-17:0) (SMP60941); Cardiolipin Biosynthesis CL(i-14:0/a-13:0/i-12:0/a-21:0) (SMP60942); Cardiolipin Biosynthesis CL(i-14:0/a-13:0/i-12:0/a-25:0) (SMP60943); Cardiolipin Biosynthesis CL(i-14:0/a-13:0/i-12:0/i-12:0) (SMP60944); Cardiolipin Biosynthesis CL(i-14:0/a-13:0/i-12:0/i-13:0) (SMP60945); Cardiolipin Biosynthesis CL(i-14:0/a-13:0/i-12:0/i-14:0) (SMP60946); Cardiolipin Biosynthesis CL(i-14:0/a-13:0/i-12:0/i-15:0) (SMP60947); Cardiolipin Biosynthesis CL(i-14:0/a-13:0/i-12:0/i-16:0) (SMP60948); Cardiolipin Biosynthesis CL(i-14:0/a-13:0/i-12:0/i-17:0) (SMP60949); Cardiolipin Biosynthesis CL(i-14:0/a-13:0/i-12:0/i-18:0) (SMP60950); Cardiolipin Biosynthesis CL(i-14:0/a-13:0/i-12:0/i-19:0) (SMP60951); Cardiolipin Biosynthesis CL(i-14:0/a-13:0/i-12:0/i-20:0) (SMP60952); Cardiolipin Biosynthesis CL(i-14:0/a-13:0/i-12:0/i-21:0) (SMP60953); Cardiolipin Biosynthesis CL(i-14:0/a-13:0/i-12:0/i-22:0) (SMP60954); Cardiolipin Biosynthesis CL(i-14:0/a-13:0/i-12:0/i-24:0) (SMP60955); Cardiolipin Biosynthesis CL(i-14:0/a-13:0/i-13:0/18:2(9Z,11Z)) (SMP60956); Cardiolipin Biosynthesis CL(i-14:0/a-13:0/i-13:0/a-13:0) (SMP60957); Cardiolipin Biosynthesis CL(i-14:0/a-13:0/i-13:0/a-15:0) (SMP60958); Cardiolipin Biosynthesis CL(i-14:0/a-13:0/i-13:0/a-17:0) (SMP60959); Cardiolipin Biosynthesis CL(i-14:0/a-13:0/i-13:0/a-21:0) (SMP60960); Cardiolipin Biosynthesis CL(i-14:0/a-13:0/i-13:0/a-25:0) (SMP60961); Cardiolipin Biosynthesis CL(i-14:0/a-13:0/i-13:0/i-12:0) (SMP60962); Cardiolipin Biosynthesis CL(i-14:0/a-13:0/i-13:0/i-13:0) (SMP60963); Cardiolipin Biosynthesis CL(i-14:0/a-13:0/i-13:0/i-14:0) (SMP60964); Cardiolipin Biosynthesis CL(i-14:0/a-13:0/i-13:0/i-15:0) (SMP60965); Cardiolipin Biosynthesis CL(i-14:0/a-13:0/i-13:0/i-16:0) (SMP60966); Cardiolipin Biosynthesis CL(i-14:0/a-13:0/i-13:0/i-17:0) (SMP60967); Cardiolipin Biosynthesis CL(i-14:0/a-13:0/i-13:0/i-18:0) (SMP60968); Cardiolipin Biosynthesis CL(i-14:0/a-13:0/i-13:0/i-19:0) (SMP60969); Cardiolipin Biosynthesis CL(i-14:0/a-13:0/i-13:0/i-20:0) (SMP60970); Cardiolipin Biosynthesis CL(i-14:0/a-13:0/i-13:0/i-21:0) (SMP60971); Cardiolipin Biosynthesis CL(i-14:0/a-13:0/i-13:0/i-22:0) (SMP60972); Cardiolipin Biosynthesis CL(i-14:0/a-13:0/i-13:0/i-24:0) (SMP60973); Cardiolipin Biosynthesis CL(i-14:0/a-13:0/i-14:0/18:2(9Z,11Z)) (SMP60974); Cardiolipin Biosynthesis CL(i-14:0/a-13:0/i-14:0/a-13:0) (SMP60975); Cardiolipin Biosynthesis CL(i-14:0/a-13:0/i-14:0/a-15:0) (SMP60976); Cardiolipin Biosynthesis CL(i-14:0/a-13:0/i-14:0/a-17:0) (SMP60977); Cardiolipin Biosynthesis CL(i-14:0/a-13:0/i-14:0/a-21:0) (SMP60978); Cardiolipin Biosynthesis CL(i-14:0/a-13:0/i-14:0/a-25:0) (SMP60979); Cardiolipin Biosynthesis CL(i-14:0/a-13:0/i-14:0/i-12:0) (SMP60980); Cardiolipin Biosynthesis CL(i-14:0/a-13:0/i-14:0/i-13:0) (SMP60981); Cardiolipin Biosynthesis CL(i-14:0/a-13:0/i-14:0/i-14:0) (SMP60982); Cardiolipin Biosynthesis CL(i-14:0/a-13:0/i-14:0/i-15:0) (SMP60983); Cardiolipin Biosynthesis CL(i-14:0/a-13:0/i-14:0/i-16:0) (SMP60984); Cardiolipin Biosynthesis CL(i-14:0/a-13:0/i-14:0/i-17:0) (SMP60985); Cardiolipin Biosynthesis CL(i-14:0/a-13:0/i-14:0/i-18:0) (SMP60986); Cardiolipin Biosynthesis CL(i-14:0/a-13:0/i-14:0/i-19:0) (SMP60987); Cardiolipin Biosynthesis CL(i-14:0/a-13:0/i-14:0/i-20:0) (SMP60988); Cardiolipin Biosynthesis CL(i-14:0/a-13:0/i-14:0/i-21:0) (SMP60989); Cardiolipin Biosynthesis CL(i-14:0/a-13:0/i-14:0/i-22:0) (SMP60990); Cardiolipin Biosynthesis CL(i-14:0/a-13:0/i-14:0/i-24:0) (SMP60991); Cardiolipin Biosynthesis CL(i-14:0/a-13:0/i-15:0/18:2(9Z,11Z)) (SMP60992); Cardiolipin Biosynthesis CL(i-14:0/a-13:0/i-15:0/a-13:0) (SMP60993); Cardiolipin Biosynthesis CL(i-14:0/a-13:0/i-15:0/a-15:0) (SMP60994); Cardiolipin Biosynthesis CL(i-14:0/a-13:0/i-15:0/a-17:0) (SMP60995); Cardiolipin Biosynthesis CL(i-14:0/a-13:0/i-15:0/a-21:0) (SMP60996); Cardiolipin Biosynthesis CL(i-14:0/a-13:0/i-15:0/a-25:0) (SMP60997); Cardiolipin Biosynthesis CL(i-14:0/a-13:0/i-15:0/i-12:0) (SMP60998); Cardiolipin Biosynthesis CL(i-14:0/a-13:0/i-15:0/i-13:0) (SMP60999); Cardiolipin Biosynthesis CL(i-14:0/a-13:0/i-15:0/i-14:0) (SMP61000); Cardiolipin Biosynthesis CL(i-14:0/a-13:0/i-15:0/i-16:0) (SMP61001); Cardiolipin Biosynthesis CL(i-14:0/a-13:0/i-15:0/i-17:0) (SMP61002); Cardiolipin Biosynthesis CL(i-14:0/a-13:0/i-15:0/i-18:0) (SMP61003); Cardiolipin Biosynthesis CL(i-14:0/a-13:0/i-15:0/i-19:0) (SMP61004); Cardiolipin Biosynthesis CL(i-14:0/a-13:0/i-15:0/i-20:0) (SMP61005); Cardiolipin Biosynthesis CL(i-14:0/a-13:0/i-15:0/i-21:0) (SMP61006); Cardiolipin Biosynthesis CL(i-14:0/a-13:0/i-15:0/i-22:0) (SMP61007); Cardiolipin Biosynthesis CL(i-14:0/a-13:0/i-15:0/i-24:0) (SMP61008); Cardiolipin Biosynthesis CL(i-14:0/a-13:0/i-16:0/18:2(9Z,11Z)) (SMP61009); Cardiolipin Biosynthesis CL(i-14:0/a-13:0/i-16:0/a-13:0) (SMP61010); Cardiolipin Biosynthesis CL(i-14:0/a-13:0/i-16:0/a-15:0) (SMP61011); Cardiolipin Biosynthesis CL(i-14:0/a-13:0/i-16:0/a-17:0) (SMP61012); Cardiolipin Biosynthesis CL(i-14:0/a-13:0/i-16:0/a-21:0) (SMP61013); Cardiolipin Biosynthesis CL(i-14:0/a-13:0/i-16:0/a-25:0) (SMP61014); Cardiolipin Biosynthesis CL(i-14:0/a-13:0/i-16:0/i-12:0) (SMP61015); Cardiolipin Biosynthesis CL(i-14:0/a-13:0/i-16:0/i-13:0) (SMP61016); Cardiolipin Biosynthesis CL(i-14:0/a-13:0/i-16:0/i-14:0) (SMP61017); Cardiolipin Biosynthesis CL(i-14:0/a-13:0/i-16:0/i-15:0) (SMP61018); Cardiolipin Biosynthesis CL(i-14:0/a-13:0/i-16:0/i-16:0) (SMP61019); Cardiolipin Biosynthesis CL(i-14:0/a-13:0/i-16:0/i-17:0) (SMP61020); Cardiolipin Biosynthesis CL(i-14:0/a-13:0/i-16:0/i-18:0) (SMP61192); Cardiolipin Biosynthesis CL(i-14:0/a-13:0/i-16:0/i-19:0) (SMP61021); Cardiolipin Biosynthesis CL(i-14:0/a-13:0/i-16:0/i-20:0) (SMP61022); Cardiolipin Biosynthesis CL(i-14:0/a-13:0/i-16:0/i-21:0) (SMP61023); Cardiolipin Biosynthesis CL(i-14:0/a-13:0/i-16:0/i-22:0) (SMP61024); Cardiolipin Biosynthesis CL(i-14:0/a-13:0/i-16:0/i-24:0) (SMP61025); Cardiolipin Biosynthesis CL(i-14:0/a-13:0/i-17:0/18:2(9Z,11Z)) (SMP61026); Cardiolipin Biosynthesis CL(i-14:0/a-13:0/i-17:0/a-13:0) (SMP61027); Cardiolipin Biosynthesis CL(i-14:0/a-13:0/i-17:0/a-15:0) (SMP61028); Cardiolipin Biosynthesis CL(i-14:0/a-13:0/i-17:0/a-17:0) (SMP61029); Cardiolipin Biosynthesis CL(i-14:0/a-13:0/i-17:0/a-21:0) (SMP61030); Cardiolipin Biosynthesis CL(i-14:0/a-13:0/i-17:0/a-25:0) (SMP61031); Cardiolipin Biosynthesis CL(i-14:0/a-13:0/i-17:0/i-12:0) (SMP61032); Cardiolipin Biosynthesis CL(i-14:0/a-13:0/i-17:0/i-13:0) (SMP61033); Cardiolipin Biosynthesis CL(i-14:0/a-13:0/i-17:0/i-14:0) (SMP61034); Cardiolipin Biosynthesis CL(i-14:0/a-13:0/i-17:0/i-15:0) (SMP61035); Cardiolipin Biosynthesis CL(i-14:0/a-13:0/i-17:0/i-16:0) (SMP61036); Cardiolipin Biosynthesis CL(i-14:0/a-13:0/i-17:0/i-17:0) (SMP61037); Cardiolipin Biosynthesis CL(i-14:0/a-13:0/i-17:0/i-18:0) (SMP61038); Cardiolipin Biosynthesis CL(i-14:0/a-13:0/i-17:0/i-19:0) (SMP61039); Cardiolipin Biosynthesis CL(i-14:0/a-13:0/i-17:0/i-20:0) (SMP61041); Cardiolipin Biosynthesis CL(i-14:0/a-13:0/i-17:0/i-21:0) (SMP61042); Cardiolipin Biosynthesis CL(i-14:0/a-13:0/i-17:0/i-22:0) (SMP61043); Cardiolipin Biosynthesis CL(i-14:0/a-13:0/i-17:0/i-24:0) (SMP61044); Cardiolipin Biosynthesis CL(i-14:0/a-13:0/i-18:0/18:2(9Z,11Z)) (SMP61045); Cardiolipin Biosynthesis CL(i-14:0/a-13:0/i-18:0/a-13:0) (SMP61046); Cardiolipin Biosynthesis CL(i-14:0/a-13:0/i-18:0/a-15:0) (SMP61048); Cardiolipin Biosynthesis CL(i-14:0/a-13:0/i-18:0/a-17:0) (SMP61049); Cardiolipin Biosynthesis CL(i-14:0/a-13:0/i-18:0/a-21:0) (SMP61050); Cardiolipin Biosynthesis CL(i-14:0/a-13:0/i-18:0/a-25:0) (SMP61051); Cardiolipin Biosynthesis CL(i-14:0/a-13:0/i-18:0/i-12:0) (SMP61053); Cardiolipin Biosynthesis CL(i-14:0/a-13:0/i-18:0/i-13:0) (SMP61054); Cardiolipin Biosynthesis CL(i-14:0/a-13:0/i-18:0/i-14:0) (SMP61055); Cardiolipin Biosynthesis CL(i-14:0/a-13:0/i-18:0/i-15:0) (SMP61056); Cardiolipin Biosynthesis CL(i-14:0/a-13:0/i-18:0/i-16:0) (SMP61057); Cardiolipin Biosynthesis CL(i-14:0/a-13:0/i-18:0/i-17:0) (SMP61058); Cardiolipin Biosynthesis CL(i-14:0/a-13:0/i-18:0/i-18:0) (SMP61059); Cardiolipin Biosynthesis CL(i-14:0/a-13:0/i-18:0/i-19:0) (SMP61060); Cardiolipin Biosynthesis CL(i-14:0/a-13:0/i-18:0/i-20:0) (SMP61061); Cardiolipin Biosynthesis CL(i-14:0/a-13:0/i-18:0/i-21:0) (SMP61062); Cardiolipin Biosynthesis CL(i-14:0/a-13:0/i-18:0/i-22:0) (SMP61063); Cardiolipin Biosynthesis CL(i-14:0/a-13:0/i-18:0/i-24:0) (SMP61064); Cardiolipin Biosynthesis CL(i-14:0/a-13:0/i-19:0/18:2(9Z,11Z)) (SMP61065); Cardiolipin Biosynthesis CL(i-14:0/a-13:0/i-19:0/a-13:0) (SMP61066); Cardiolipin Biosynthesis CL(i-14:0/a-13:0/i-19:0/a-15:0) (SMP61067); Cardiolipin Biosynthesis CL(i-14:0/a-13:0/i-19:0/a-17:0) (SMP61068); Cardiolipin Biosynthesis CL(i-14:0/a-13:0/i-19:0/a-21:0) (SMP61069); Cardiolipin Biosynthesis CL(i-14:0/a-13:0/i-19:0/a-25:0) (SMP61070); Cardiolipin Biosynthesis CL(i-14:0/a-13:0/i-19:0/i-12:0) (SMP61071); Cardiolipin Biosynthesis CL(i-14:0/a-13:0/i-19:0/i-13:0) (SMP61072); Cardiolipin Biosynthesis CL(i-14:0/a-13:0/i-19:0/i-14:0) (SMP61073); Cardiolipin Biosynthesis CL(i-14:0/a-13:0/i-19:0/i-15:0) (SMP61074); Cardiolipin Biosynthesis CL(i-14:0/a-13:0/i-19:0/i-16:0) (SMP61075); Cardiolipin Biosynthesis CL(i-14:0/a-13:0/i-19:0/i-17:0) (SMP61076); Cardiolipin Biosynthesis CL(i-14:0/a-13:0/i-19:0/i-18:0) (SMP61077); Cardiolipin Biosynthesis CL(i-14:0/a-13:0/i-19:0/i-19:0) (SMP61078); Cardiolipin Biosynthesis CL(i-14:0/a-13:0/i-19:0/i-20:0) (SMP61079); Cardiolipin Biosynthesis CL(i-14:0/a-13:0/i-19:0/i-21:0) (SMP61080); Cardiolipin Biosynthesis CL(i-14:0/a-13:0/i-19:0/i-22:0) (SMP61081); Cardiolipin Biosynthesis CL(i-14:0/a-13:0/i-19:0/i-24:0) (SMP61082); Cardiolipin Biosynthesis CL(i-14:0/a-13:0/i-20:0/18:2(9Z,11Z)) (SMP61083); Cardiolipin Biosynthesis CL(i-14:0/a-13:0/i-20:0/a-13:0) (SMP61084); Cardiolipin Biosynthesis CL(i-14:0/a-13:0/i-20:0/a-15:0) (SMP61085); Cardiolipin Biosynthesis CL(i-14:0/a-13:0/i-20:0/a-17:0) (SMP61086); Cardiolipin Biosynthesis CL(i-14:0/a-13:0/i-20:0/a-21:0) (SMP61087); Cardiolipin Biosynthesis CL(i-14:0/a-13:0/i-20:0/a-25:0) (SMP61088); Cardiolipin Biosynthesis CL(i-14:0/a-13:0/i-20:0/i-12:0) (SMP61089); Cardiolipin Biosynthesis CL(i-14:0/a-13:0/i-20:0/i-13:0) (SMP61090); Cardiolipin Biosynthesis CL(i-14:0/a-13:0/i-20:0/i-14:0) (SMP61091); Cardiolipin Biosynthesis CL(i-14:0/a-13:0/i-20:0/i-15:0) (SMP61092); Cardiolipin Biosynthesis CL(i-14:0/a-13:0/i-20:0/i-16:0) (SMP61093); Cardiolipin Biosynthesis CL(i-14:0/a-13:0/i-20:0/i-17:0) (SMP61094); Cardiolipin Biosynthesis CL(i-14:0/a-13:0/i-20:0/i-18:0) (SMP61095); Cardiolipin Biosynthesis CL(i-14:0/a-13:0/i-20:0/i-19:0) (SMP61096); Cardiolipin Biosynthesis CL(i-14:0/a-13:0/i-20:0/i-20:0) (SMP61097); Cardiolipin Biosynthesis CL(i-14:0/a-13:0/i-20:0/i-21:0) (SMP61098); Cardiolipin Biosynthesis CL(i-14:0/a-13:0/i-20:0/i-22:0) (SMP61099); Cardiolipin Biosynthesis CL(i-14:0/a-13:0/i-20:0/i-24:0) (SMP61100); Cardiolipin Biosynthesis CL(i-14:0/a-13:0/i-21:0/18:2(9Z,11Z)) (SMP61101); Cardiolipin Biosynthesis CL(i-14:0/a-13:0/i-21:0/a-13:0) (SMP61102); Cardiolipin Biosynthesis CL(i-14:0/a-13:0/i-21:0/a-15:0) (SMP61103); Cardiolipin Biosynthesis CL(i-14:0/a-13:0/i-21:0/a-17:0) (SMP61104); Cardiolipin Biosynthesis CL(i-14:0/a-13:0/i-21:0/a-21:0) (SMP61105); Cardiolipin Biosynthesis CL(i-14:0/a-13:0/i-21:0/a-25:0) (SMP61106); Cardiolipin Biosynthesis CL(i-14:0/a-13:0/i-21:0/i-12:0) (SMP61107); Cardiolipin Biosynthesis CL(i-14:0/a-13:0/i-21:0/i-13:0) (SMP61108); Cardiolipin Biosynthesis CL(i-14:0/a-13:0/i-21:0/i-14:0) (SMP61109); Cardiolipin Biosynthesis CL(i-14:0/a-13:0/i-21:0/i-15:0) (SMP61110); Cardiolipin Biosynthesis CL(i-14:0/a-13:0/i-21:0/i-16:0) (SMP61111); Cardiolipin Biosynthesis CL(i-14:0/a-13:0/i-21:0/i-17:0) (SMP61112); Cardiolipin Biosynthesis CL(i-14:0/a-13:0/i-21:0/i-18:0) (SMP61113); Cardiolipin Biosynthesis CL(i-14:0/a-13:0/i-21:0/i-19:0) (SMP61114); Cardiolipin Biosynthesis CL(i-14:0/a-13:0/i-21:0/i-20:0) (SMP61115); Cardiolipin Biosynthesis CL(i-14:0/a-13:0/i-21:0/i-21:0) (SMP61116); Cardiolipin Biosynthesis CL(i-14:0/a-13:0/i-21:0/i-22:0) (SMP61117); Cardiolipin Biosynthesis CL(i-14:0/a-13:0/i-21:0/i-24:0) (SMP61118); Cardiolipin Biosynthesis CL(i-14:0/a-13:0/i-22:0/18:2(9Z,11Z)) (SMP61119); Cardiolipin Biosynthesis CL(i-14:0/a-13:0/i-22:0/a-13:0) (SMP61120); Cardiolipin Biosynthesis CL(i-14:0/a-13:0/i-22:0/a-15:0) (SMP61121); Cardiolipin Biosynthesis CL(i-14:0/a-13:0/i-22:0/a-17:0) (SMP61122); Cardiolipin Biosynthesis CL(i-14:0/a-13:0/i-22:0/a-21:0) (SMP61123); Cardiolipin Biosynthesis CL(i-14:0/a-13:0/i-22:0/a-25:0) (SMP61124); Cardiolipin Biosynthesis CL(i-14:0/a-13:0/i-22:0/i-12:0) (SMP61125); Cardiolipin Biosynthesis CL(i-14:0/a-13:0/i-22:0/i-13:0) (SMP61126); Cardiolipin Biosynthesis CL(i-14:0/a-13:0/i-22:0/i-14:0) (SMP61127); Cardiolipin Biosynthesis CL(i-14:0/a-13:0/i-22:0/i-15:0) (SMP61128); Cardiolipin Biosynthesis CL(i-14:0/a-13:0/i-22:0/i-16:0) (SMP61129); Cardiolipin Biosynthesis CL(i-14:0/a-13:0/i-22:0/i-17:0) (SMP61130)